# 2-Oxocarboxylic acid metabolism - Vibrio natriegens
KEGG pathway vna01210
Organism: Vibrio natriegens (Prokaryotes > Bacteria > other Gammaproteobacteria > Vibrio)
Projected from a reference pathway through KEGG orthologs, so not all of it need apply to this organism.
Only part of this genome's gene assignments is listed here.
Class: Pathway map

Valine/isoleucine biosynthesis, pyruvate => valine / 2-oxobutanoate => isoleucine (module M00019, complete in this genome):
Step 1: Pyruvate => (S)-2-Acetolactate. (S)-2-Acetolactate + CO2 <=> 2 Pyruvate (R00226, EC 2.2.1.6). Catalysed by acetolactate synthase I/II/III large subunit: PN96_11565, PN96_13470; acetolactate synthase I/III small subunit: ilvH (PN96_11560); acetolactate synthase II small subunit: PN96_13465.
Step 2: (S)-2-Acetolactate <=> 3-Hydroxy-3-methyl-2-oxobutanoic acid (R05071, EC 1.1.1.86). Catalysed by ketol-acid reductoisomerase: PN96_13170.
Step 3: 3-Hydroxy-3-methyl-2-oxobutanoic acid => (R)-2,3-Dihydroxy-3-methylbutanoate. (R)-2,3-Dihydroxy-3-methylbutanoate + NADP+ <=> 3-Hydroxy-3-methyl-2-oxobutanoic acid + NADPH + H+ (R04440, EC 1.1.1.86). Catalysed by ketol-acid reductoisomerase: PN96_13170.
* Alternative to steps 2-3: (S)-2-Acetolactate => (R)-2,3-Dihydroxy-3-methylbutanoate. (R)-2,3-Dihydroxy-3-methylbutanoate + NADP+ <=> (S)-2-Acetolactate + NADPH + H+ (R04439, EC 1.1.1.86). Catalysed by ketol-acid reductoisomerase: PN96_13170.
Step 4: (R)-2,3-Dihydroxy-3-methylbutanoate => 3-Methyl-2-oxobutanoic acid. (R)-2,3-Dihydroxy-3-methylbutanoate <=> 3-Methyl-2-oxobutanoic acid + H2O (R04441, EC 4.2.1.9). Catalysed by dihydroxy-acid dehydratase: PN96_13460.
Step 5: 3-Methyl-2-oxobutanoic acid <=> L-Valine. L-Valine + 2-Oxoglutarate <=> 3-Methyl-2-oxobutanoic acid + L-Glutamate (R01214, EC 2.6.1.42). Catalysed by branched-chain amino acid aminotransferase: PN96_21010.
Step 6: New starting compound: 2-Oxobutanoate => (S)-2-Aceto-2-hydroxybutanoate. Pyruvate + 2-Oxobutanoate <=> (S)-2-Aceto-2-hydroxybutanoate + CO2 (R08648, EC 2.2.1.6). Catalysed by acetolactate synthase I/II/III large subunit: PN96_11565, PN96_13470; acetolactate synthase I/III small subunit: ilvH; acetolactate synthase II small subunit: PN96_13465.
Step 7: (S)-2-Aceto-2-hydroxybutanoate <=> (R)-3-Hydroxy-3-methyl-2-oxopentanoate (R05069, EC 1.1.1.86). Catalysed by ketol-acid reductoisomerase: PN96_13170.
Step 8: (R)-3-Hydroxy-3-methyl-2-oxopentanoate => (R)-2,3-Dihydroxy-3-methylpentanoate. (R)-2,3-Dihydroxy-3-methylpentanoate + NADP+ <=> (R)-3-Hydroxy-3-methyl-2-oxopentanoate + NADPH + H+ (R05068, EC 1.1.1.86). Catalysed by ketol-acid reductoisomerase: PN96_13170.
Step 9: (R)-2,3-Dihydroxy-3-methylpentanoate => (S)-3-Methyl-2-oxopentanoic acid. (R)-2,3-Dihydroxy-3-methylpentanoate <=> (S)-3-Methyl-2-oxopentanoic acid + H2O (R05070, EC 4.2.1.9). Catalysed by dihydroxy-acid dehydratase: PN96_13460.
Step 10: (S)-3-Methyl-2-oxopentanoic acid <=> L-Isoleucine. L-Isoleucine + 2-Oxoglutarate <=> (S)-3-Methyl-2-oxopentanoic acid + L-Glutamate (R02199, EC 2.6.1.42). Catalysed by branched-chain amino acid aminotransferase: PN96_21010.

Citrate cycle, first carbon oxidation, oxaloacetate => 2-oxoglutarate (module M00010, complete in this genome):
Step 1: Oxaloacetate + Acetyl-CoA => Citrate. Citrate + CoA <=> Acetyl-CoA + H2O + Oxaloacetate (R00351, EC 2.3.3.1, 2.3.3.5). Catalysed by citrate synthase: gltA (PN96_09305); 2-methylcitrate synthase: PN96_05350.
Step 2: Citrate => Isocitrate. Citrate <=> cis-Aconitate + H2O (R01325, EC 4.2.1.3). Catalysed by aconitate hydratase 2 / 2-methylisocitrate dehydratase: PN96_01430. Then: Isocitrate <=> cis-Aconitate + H2O (R01900, EC 4.2.1.3). Catalysed by aconitate hydratase 2 / 2-methylisocitrate dehydratase: PN96_01430. Alternatively: Citrate <=> Isocitrate (R01324, EC 4.2.1.3). Catalysed by aconitate hydratase 2 / 2-methylisocitrate dehydratase: PN96_01430.
Step 3: Isocitrate => 2-Oxoglutarate. Isocitrate + NADP+ <=> Oxalosuccinate + NADPH + H+ (R01899, EC 1.1.1.42). Catalysed by isocitrate dehydrogenase: PN96_08360. Then: Oxalosuccinate <=> 2-Oxoglutarate + CO2 (R00268, EC 1.1.1.42). Catalysed by isocitrate dehydrogenase: PN96_08360. Alternatively: Isocitrate + NADP+ <=> 2-Oxoglutarate + CO2 + NADPH + H+ (R00267, EC 1.1.1.42). Catalysed by isocitrate dehydrogenase: PN96_08360.

Ornithine biosynthesis, glutamate => ornithine (module M00028, complete in this genome):
Step 1: L-Glutamate => N-Acetyl-L-glutamate. Acetyl-CoA + L-Glutamate <=> CoA + N-Acetyl-L-glutamate (R00259, EC 2.3.1.1). Catalysed by argininosuccinate lyase / amino-acid N-acetyltransferase: PN96_14810; amino-acid N-acetyltransferase: PN96_02020.
Step 2: N-Acetyl-L-glutamate => N-Acetyl-L-glutamate 5-phosphate. ATP + N-Acetyl-L-glutamate <=> ADP + N-Acetyl-L-glutamate 5-phosphate (R02649, EC 2.7.2.8). Catalysed by acetylglutamate kinase: PN96_14800.
Step 3: N-Acetyl-L-glutamate 5-phosphate => N-Acetyl-L-glutamate 5-semialdehyde. N-Acetyl-L-glutamate 5-semialdehyde + Orthophosphate + NADP+ <=> N-Acetyl-L-glutamate 5-phosphate + NADPH + H+ (R03443, EC 1.2.1.38). Catalysed by N-acetyl-gamma-glutamyl-phosphate reductase: PN96_14795.
Step 4: N-Acetyl-L-glutamate 5-semialdehyde => N-Acetylornithine. N-Acetylornithine + 2-Oxoglutarate <=> N-Acetyl-L-glutamate 5-semialdehyde + L-Glutamate (R02283, EC 2.6.1.11). Catalysed by acetylornithine/N-succinyldiaminopimelate aminotransferase: PN96_14620.
Step 5: N-Acetylornithine => L-Ornithine. N-Acetylornithine + H2O <=> Acetate + L-Ornithine (R00669, EC 3.5.1.16). Catalysed by acetylornithine deacetylase: PN96_14790.

Leucine biosynthesis, 2-oxoisovalerate => 2-oxoisocaproate (module M00432, complete in this genome):
Step 1: 3-Methyl-2-oxobutanoic acid + Acetyl-CoA => alpha-Isopropylmalate. alpha-Isopropylmalate + CoA <=> Acetyl-CoA + 3-Methyl-2-oxobutanoic acid + H2O (R01213, EC 2.3.3.13). Catalysed by 2-isopropylmalate synthase: PN96_11595, PN96_19610.
Step 2: alpha-Isopropylmalate => (2R,3S)-3-Isopropylmalate. alpha-Isopropylmalate <=> 2-Isopropylmaleate + H2O (R03968, EC 4.2.1.33). Catalysed by 3-isopropylmalate/(R)-2-methylmalate dehydratase large subunit: PN96_11605; 3-isopropylmalate/(R)-2-methylmalate dehydratase small subunit: leuD (PN96_11610). Then: (2R,3S)-3-Isopropylmalate <=> 2-Isopropylmaleate + H2O (R04001, EC 4.2.1.33). Catalysed by 3-isopropylmalate/(R)-2-methylmalate dehydratase large subunit: PN96_11605; 3-isopropylmalate/(R)-2-methylmalate dehydratase small subunit: leuD.
Step 3: (2R,3S)-3-Isopropylmalate => 4-Methyl-2-oxopentanoate. (2R,3S)-3-Isopropylmalate + NAD+ <=> (2S)-2-Isopropyl-3-oxosuccinate + NADH + H+ (R04426, EC 1.1.1.85). Catalysed by 3-isopropylmalate dehydrogenase: PN96_11600. Then: 4-Methyl-2-oxopentanoate + CO2 <=> (2S)-2-Isopropyl-3-oxosuccinate (R01652). Non-enzymatic.

Ectoine biosynthesis, aspartate => ectoine (module M00033, complete in this genome):
Step 1: L-Aspartate => 4-Phospho-L-aspartate. ATP + L-Aspartate <=> ADP + 4-Phospho-L-aspartate (R00480, EC 2.7.2.4). Catalysed by aspartate kinase: PN96_00270, PN96_01145, PN96_05230.
Step 2: 4-Phospho-L-aspartate => L-Aspartate 4-semialdehyde. L-Aspartate 4-semialdehyde + Orthophosphate + NADP+ <=> 4-Phospho-L-aspartate + NADPH + H+ (R02291, EC 1.2.1.11). Catalysed by aspartate-semialdehyde dehydrogenase: PN96_02900, PN96_03170.
Step 3: L-Aspartate 4-semialdehyde => L-2,4-Diaminobutanoate. L-Glutamate + L-Aspartate 4-semialdehyde <=> 2-Oxoglutarate + L-2,4-Diaminobutanoate (R06977, EC 2.6.1.76). Catalysed by diaminobutyrate-2-oxoglutarate transaminase: PN96_04015, PN96_05220.
Step 4: L-2,4-Diaminobutanoate => N(gamma)-Acetyldiaminobutyrate. L-2,4-Diaminobutanoate + Acetyl-CoA <=> N(gamma)-Acetyldiaminobutyrate + CoA (R06978, EC 2.3.1.178). Catalysed by L-2,4-diaminobutyric acid acetyltransferase: PN96_05215.
Step 5: N(gamma)-Acetyldiaminobutyrate => Ectoine. N(gamma)-Acetyldiaminobutyrate <=> H2O + Ectoine (R06979, EC 4.2.1.108). Catalysed by L-ectoine synthase: PN96_05225, PN96_15825.

Isoleucine biosynthesis, pyruvate => 2-oxobutanoate (module M00535, partly present):
Step 1: Pyruvate => (R)-2-Methylmalate. Reaction R07399.
Step 2: (R)-2-Methylmalate => 2-Methylmaleate. (R)-2-Methylmalate <=> 2-Methylmaleate + H2O (R03896, EC 4.2.1.35). Catalysed by 3-isopropylmalate/(R)-2-methylmalate dehydratase large subunit: PN96_11605; 3-isopropylmalate/(R)-2-methylmalate dehydratase small subunit: leuD.
Step 3: 2-Methylmaleate => D-erythro-3-Methylmalate. 2-Methylmaleate + H2O <=> D-erythro-3-Methylmalate (R03898, EC 4.2.1.35). Catalysed by 3-isopropylmalate/(R)-2-methylmalate dehydratase large subunit: PN96_11605; 3-isopropylmalate/(R)-2-methylmalate dehydratase small subunit: leuD.
Step 4: D-erythro-3-Methylmalate => 2-Oxobutanoate. 2-Oxobutanoate + CO2 + NADH + H+ <=> D-erythro-3-Methylmalate + NAD+ (R00994, EC 1.1.1.85). Catalysed by 3-isopropylmalate dehydrogenase: PN96_11600.

Further reactions:
* 2-Oxoglutarate <=> L-Glutamate. L-Alanine + 2-Oxoglutarate <=> Pyruvate + L-Glutamate (R00258, EC 2.6.1.2). Catalysed by alanine-synthesizing transaminase: PN96_08920.
* Links 2-Oxoglutarate + L-Phenylalanine and L-Glutamate + Phenylpyruvate. L-Phenylalanine + 2-Oxoglutarate <=> Phenylpyruvate + L-Glutamate (R00694, EC 2.6.1.1). Catalysed by aspartate aminotransferase: PN96_20475.
* Links 2-Oxoglutarate + L-Tyrosine and L-Glutamate + 3-(4-Hydroxyphenyl)pyruvate. L-Tyrosine + 2-Oxoglutarate <=> 3-(4-Hydroxyphenyl)pyruvate + L-Glutamate (R00734, EC 2.6.1.1). Catalysed by aspartate aminotransferase: PN96_20475.
* 2-Oxoglutarate => Succinyl-CoA. 2-Oxoglutarate + CoA + NAD+ <=> Succinyl-CoA + CO2 + NADH + H+ (R08549, EC 1.2.1.105). Catalysed by 2-oxoglutarate dehydrogenase E1 component: PN96_09280; dihydrolipoyl dehydrogenase: PN96_01345, PN96_21795; 2-oxoglutarate dehydrogenase E2 component (dihydrolipoamide succinyltransferase): PN96_09275.
* 2-Oxoadipate => Glutaryl-CoA. 2-Oxoadipate + CoA + NAD+ <=> Glutaryl-CoA + CO2 + NADH + H+ (R01933, EC 1.2.1.-). Catalysed by dihydrolipoyl dehydrogenase: PN96_01345, PN96_21795; 2-oxoglutarate dehydrogenase E2 component (dihydrolipoamide succinyltransferase): PN96_09275.
* Pyruvate => Acetyl-CoA. Pyruvate + CoA + NAD+ <=> Acetyl-CoA + CO2 + NADH + H+ (R00209, EC 1.2.1.104). Catalysed by pyruvate dehydrogenase E1 component: aceE (PN96_01335); dihydrolipoyl dehydrogenase: PN96_01345, PN96_21795; pyruvate dehydrogenase E2 component (dihydrolipoyllysine-residue acetyltransferase): aceF (PN96_01340), PN96_21130.
* 3-Methyl-2-oxobutanoic acid => 2-Methylpropanoyl-CoA. 3-Methyl-2-oxobutanoic acid + CoA + NAD+ <=> 2-Methylpropanoyl-CoA + CO2 + NADH + H+ (R01210, EC 1.2.1.25). Catalysed by 2-oxoisovalerate dehydrogenase E1 component subunit alpha: PN96_21070; 2-oxoisovalerate dehydrogenase E1 component subunit beta: PN96_21075; dihydrolipoyl dehydrogenase: PN96_01345, PN96_21795; 2-oxoisovalerate dehydrogenase E2 component (dihydrolipoyl transacylase): PN96_21080; 2-oxoisovalerate dehydrogenase E1 component: PN96_21125.
* 2-Oxobutanoate <=> (S)-2-Aminobutanoate. (S)-2-Aminobutanoate + 2-Oxoglutarate <=> 2-Oxobutanoate + L-Glutamate (R10991, EC 2.6.1.42). Catalysed by branched-chain amino acid aminotransferase: PN96_21010.
* (S)-3-Methyl-2-oxopentanoic acid => (S)-2-Methylbutanoyl-CoA. (S)-3-Methyl-2-oxopentanoic acid + CoA + NAD+ <=> (S)-2-Methylbutanoyl-CoA + CO2 + NADH + H+ (R03171, EC 1.2.1.25). Catalysed by 2-oxoisovalerate dehydrogenase E1 component subunit alpha: PN96_21070; 2-oxoisovalerate dehydrogenase E1 component subunit beta: PN96_21075; dihydrolipoyl dehydrogenase: PN96_01345, PN96_21795; 2-oxoisovalerate dehydrogenase E2 component (dihydrolipoyl transacylase): PN96_21080; 2-oxoisovalerate dehydrogenase E1 component: PN96_21125.
* Oxaloacetate <=> L-Aspartate. L-Aspartate + 2-Oxoglutarate <=> Oxaloacetate + L-Glutamate (R00355, EC 2.6.1.1). Catalysed by aspartate aminotransferase: PN96_20475.
* alpha-Isopropylmalate => (2R,3S)-3-Isopropylmalate. (2R,3S)-3-Isopropylmalate <=> alpha-Isopropylmalate (R10170, EC 4.2.1.33). Catalysed by 3-isopropylmalate/(R)-2-methylmalate dehydratase large subunit: PN96_11605; 3-isopropylmalate/(R)-2-methylmalate dehydratase small subunit: leuD.
* (2R,3S)-3-Isopropylmalate => 4-Methyl-2-oxopentanoate. (2R,3S)-3-Isopropylmalate + NAD+ <=> 4-Methyl-2-oxopentanoate + CO2 + NADH + H+ (R10052, EC 1.1.1.85). Catalysed by 3-isopropylmalate dehydrogenase: PN96_11600.
* 4-Methyl-2-oxopentanoate <=> L-Leucine. L-Leucine + 2-Oxoglutarate <=> 4-Methyl-2-oxopentanoate + L-Glutamate (R01090, EC 2.6.1.42). Catalysed by branched-chain amino acid aminotransferase: PN96_21010.
* 4-Methyl-2-oxopentanoate => 3-Methylbutanoyl-CoA. 4-Methyl-2-oxopentanoate + CoA + NAD+ <=> 3-Methylbutanoyl-CoA + CO2 + NADH + H+ (R01651, EC 1.2.1.25). Catalysed by 2-oxoisovalerate dehydrogenase E1 component subunit alpha: PN96_21070; 2-oxoisovalerate dehydrogenase E1 component subunit beta: PN96_21075; dihydrolipoyl dehydrogenase: PN96_01345, PN96_21795; 2-oxoisovalerate dehydrogenase E2 component (dihydrolipoyl transacylase): PN96_21080; 2-oxoisovalerate dehydrogenase E1 component: PN96_21125.
* L-Alanine <=> Pyruvate. L-Alanine + Glyoxylate <=> Pyruvate + Glycine (R00369, EC 2.6.1.44). Catalysed by alanine-glyoxylate transaminase / serine-glyoxylate transaminase / serine-pyruvate transaminase: PN96_00275.
* 2-(2'-Methylthio)ethylmalic acid <=> 3-(2'-Methylthio)ethylmalic acid (R08620, EC 4.2.1.170). Catalysed by 3-isopropylmalate/(R)-2-methylmalate dehydratase large subunit: PN96_11605.
* Links 2-Oxo-5-methylthiopentanoic acid and Homomethionine. 2-Oxo-5-methylthiopentanoic acid + L-Amino acid <=> Homomethionine + 2-Oxo acid (R08622, EC 2.6.1.-). Catalysed by branched-chain amino acid aminotransferase: PN96_21010.
* 2-(3'-Methylthio)propylmalic acid <=> 3-(3'-Methylthio)propylmalic acid (R08624, EC 4.2.1.170). Catalysed by 3-isopropylmalate/(R)-2-methylmalate dehydratase large subunit: PN96_11605.
* Links 2-Oxo-6-methylthiohexanoic acid and Dihomomethionine. 2-Oxo-6-methylthiohexanoic acid + L-Amino acid <=> Dihomomethionine + 2-Oxo acid (R08626, EC 2.6.1.-). Catalysed by branched-chain amino acid aminotransferase: PN96_21010.
* 2-(4'-Methylthio)butylmalic acid <=> 3-(4'-Methylthio)butylmalic acid (R08628, EC 4.2.1.170). Catalysed by 3-isopropylmalate/(R)-2-methylmalate dehydratase large subunit: PN96_11605.
* 2-(5'-Methylthio)pentylmalic acid <=> 3-(5'-Methylthio)pentylmalic acid (R08634, EC 4.2.1.170). Catalysed by 3-isopropylmalate/(R)-2-methylmalate dehydratase large subunit: PN96_11605.
* 2-(6'-Methylthio)hexylmalic acid <=> 3-(6'-Methylthio)hexylmalic acid (R08641, EC 4.2.1.170). Catalysed by 3-isopropylmalate/(R)-2-methylmalate dehydratase large subunit: PN96_11605.
* 2-(7'-Methylthio)heptylmalic acid <=> 3-(7'-Methylthio)heptylmalic acid (R08645, EC 4.2.1.170). Catalysed by 3-isopropylmalate/(R)-2-methylmalate dehydratase large subunit: PN96_11605.

Modules complete in this genome:
* Valine/isoleucine biosynthesis, pyruvate => valine / 2-oxobutanoate => isoleucine (M00019)
* Ornithine biosynthesis, glutamate => ornithine (M00028)
* Ectoine biosynthesis, aspartate => ectoine (M00033)
* Citrate cycle, first carbon oxidation, oxaloacetate => 2-oxoglutarate (M00010)
* Citrate cycle, second carbon oxidation, 2-oxoglutarate => oxaloacetate (M00011)
* Leucine biosynthesis, 2-oxoisovalerate => 2-oxoisocaproate (M00432)
* Pyruvate oxidation, pyruvate => acetyl-CoA (M00307)
